Rectum.out.p_ctg.gfa.seq.fa.len.circular.fa.058 (ParkinsonLab/ChickenGIT_modeling): L-tyrosine degradation V (Stickland reaction)
Organism: an organism or community that the file does not name
7 reactions and 1 gene.

reaction | equation | compartment | EC | gene rule | PMID
rxn00997_c0: Phenyllactate:NAD+ oxidoreductase | NAD + PLCT ⇌ H+ + NADH + Phenylpyruvate | cytosol | 1.1.1.110, 1.1.1.222 | Rectum_out_p_ctg_gfa_seq_fa_len_circular_532582_533565 | -
rxn00998_c0: Phenyllactate:NADP+ oxidoreductase | NADP + PLCT ⇌ H+ + NADPH + Phenylpyruvate | cytosol | 1.1.1.110, 1.1.1.222 | Rectum_out_p_ctg_gfa_seq_fa_len_circular_532582_533565 | -
rxn01447_c0: Indolelactate:NAD+ oxidoreductase | NAD + Indolelactate ⇌ H+ + NADH + Indolepyruvate | cytosol | 1.1.1.110, 1.1.1.222 | Rectum_out_p_ctg_gfa_seq_fa_len_circular_532582_533565 | -
rxn02392_c0: 4-hydroxyphenyllactate:NAD+ oxidoreductase | NAD + HPL ⇌ H+ + NADH + p-hydroxyphenylpyruvate | cytosol | 1.1.1.110, 1.1.1.222 | Rectum_out_p_ctg_gfa_seq_fa_len_circular_532582_533565 | -
rxn02393_c0: (R)-3-(4-hydroxyphenyl)lactate:NAD+ 2-oxidoreductase | NAD + (R)-3-(4-Hydroxyphenyl)lactate ⇌ H+ + NADH + p-hydroxyphenylpyruvate | cytosol | 1.1.1.110, 1.1.1.222 | Rectum_out_p_ctg_gfa_seq_fa_len_circular_532582_533565 | -
rxn02394_c0: 4-Hydroxyphenyllactate:NADP+ oxidoreductase | NADP + HPL ⇌ H+ + NADPH + p-hydroxyphenylpyruvate | cytosol | 1.1.1.110, 1.1.1.222 | Rectum_out_p_ctg_gfa_seq_fa_len_circular_532582_533565 | -
rxn02395_c0: (R)-3-(4-hydroxyphenyl)lactate:NADP+ 2-oxidoreductase | NADP + (R)-3-(4-Hydroxyphenyl)lactate ⇌ H+ + NADPH + p-hydroxyphenylpyruvate | cytosol | 1.1.1.110, 1.1.1.222 | Rectum_out_p_ctg_gfa_seq_fa_len_circular_532582_533565 | -